Nucleotide excision repair - Colwellia sp. MT41
KEGG pathway com03420
Organism: Colwellia sp. MT41 (Prokaryotes > Bacteria > other Gammaproteobacteria > Colwellia)
Derived from the reference map by orthology, which does not show that the pathway is active here.
Class: Genetic Information Processing > Replication and repair

Nucleotide excision repair (NER) is a mechanism to recognize and repair bulky DNA damage caused by compounds, environmental carcinogens, and exposure to UV-light. In humans hereditary defects in the NER pathway are linked to at least three diseases: xeroderma pigmentosum (XP), Cockayne syndrome (CS), and trichothiodystrophy (TTD). The repair of damaged DNA involves at least 30 polypeptides within two different sub-pathways of NER known as transcription-coupled repair (TCR-NER) and global genome repair (GGR-NER). TCR refers to the expedited repair of lesions located in the actively transcribed strand of genes by RNA polymerase II (RNAP II). In GGR-NER the first step of damage recognition involves XPC-hHR23B complex together with XPE complex (in prokaryotes, uvrAB complex). The following steps of GGR-NER and TCR-NER are similar.

Genes:
- CMT41_10485: transcription-repair coupling factor [K03723; EC 5.6.2.4]
- CMT41_03360: ABC-ATPase UvrA [K03701]
- CMT41_07865: excinuclease ABC subunit
- uvrC (CMT41_06400): excinuclease ABC subunit [K03703]
